One subsystem of Path2Models BMID000000141864, a genome-scale metabolic model of Maricaulis maris (strain MCS10): 26 reactions and 23 genes.
The model assigns no subsystems; reactions are grouped by the KEGG pathway of their KEGG reaction, so a group may be only a fragment of its pathway. Arrows are two-way because the pipeline did not curate directions.

1. dihydrofolate:NAD+ oxidoreductase, EC 1.5.1.3
   H(+) + NADH(2-) + folate <-> dihydrofolate(2-) + NAD(+)  (intracellular)
   Genes: Mmar10_2025

2. 5,6,7,8-tetrahydrofolate:NAD+ oxidoreductase, EC 1.5.1.3
   H(+) + NADH(2-) + dihydrofolate(2-) <-> (6S)-5,6,7,8-tetrahydrofolate + NAD(+)  (intracellular)
   Genes: Mmar10_2025

3. 5,6,7,8-tetrahydrofolate:NAD+ oxidoreductase, EC 1.5.1.3
   2 H(+) + 2 NADH(2-) + folate <-> (6S)-5,6,7,8-tetrahydrofolate + 2 NAD(+)  (intracellular)
   Genes: Mmar10_2025

4. 5,6,7,8-tetrahydrofolate:NADP+ oxidoreductase, EC 1.5.1.3
   H(+) + dihydrofolate(2-) + NADPH <-> NADP(+) + (6S)-5,6,7,8-tetrahydrofolate  (intracellular)
   Genes: Mmar10_2025 or MetaCyc_GHNB_2071_MONOMER

5. dihydrofolate:NADP+ oxidoreductase, EC 1.5.1.3
   H(+) + NADPH + folate <-> dihydrofolate(2-) + NADP(+)  (intracellular)
   Genes: Mmar10_2025

6. 7,8-dihydropteroate:L-glutamate ligase (ADP-forming), EC 6.3.2.12, 6.3.2.17
   H(+) + dihydrofolate(2-) + ADP + phosphate <-> ATP + L-glutamate + 7,8-dihydropteroate  (intracellular)
   Genes: Mmar10_0088 or MetaCyc_GHNB_91_MONOMER or MetaCyc_GHNB_1161_MONOMER

7. 2-amino-4-hydroxy-6-hydroxymethyl-7,8-dihydropteridine-diphosphate:4-aminobenzoate 2-amino-4-hydroxydihydropteridine-6-methenyltransferase, EC 2.5.1.15
   2-Amino-4-hydroxy-6-hydroxymethyl-7,8-dihydropteridine diphosphate + 4-aminobenzoate <-> diphosphate(3-) + 7,8-dihydropteroate  (intracellular)
   Genes: Mmar10_2410 or MetaCyc_GHNB_2461_MONOMER

8. 2-amino-4-hydroxy-6-hydroxymethyl-7,8-dihydropteridine:4-aminobenzoate 2-amino-4-hydroxydihydropteridine-6-methenyltransferase, EC 2.5.1.15
   H2O + 7,8-dihydropteroate <-> 4-aminobenzoate + 2-amino-6-(hydroxymethyl)-7,8-dihydropteridin-4-ol  (intracellular)
   Genes: Mmar10_2410

9. ATP:2-amino-4-hydroxy-6-hydroxymethyl-7,8-dihydropteridine 6'-pyrophosphotransferase, EC 2.7.6.3
   H(+) + 2-Amino-4-hydroxy-6-hydroxymethyl-7,8-dihydropteridine diphosphate + AMP <-> ATP + 2-amino-6-(hydroxymethyl)-7,8-dihydropteridin-4-ol  (intracellular)
   Genes: Mmar10_1577 or MetaCyc_GHNB_1609_MONOMER

10. 2-amino-4-hydroxy-6-(D-erythro-1,2,3-trihydroxypropyl)-7,8-dihydropteridine glycolaldehyde-lyase, EC 4.1.2.25
   7,8-dihydroneopterin <-> glycolaldehyde + 2-amino-6-(hydroxymethyl)-7,8-dihydropteridin-4-ol  (intracellular)
   Genes: Mmar10_0774 or MetaCyc_GHNB_784_MONOMER

11. 4-amino-4-deoxychorismate pyruvate-lyase, EC 4.1.3.38
   H(+) + pyruvate + 4-aminobenzoate <-> 4-amino-4-deoxychorismate(1-)  (intracellular)
   Genes: MetaCyc_GHNB_418_MONOMER

12. chorismate:L-glutamine aminotransferase, EC 2.6.1.85
   chorismate(2-) + L-glutamine zwitterion <-> 4-amino-4-deoxychorismate(1-) + L-glutamate  (intracellular)
   Genes: MetaCyc_GHNB_417_MONOMER

13. Tetrahydrofolyl-[Glu](n):L-glutamate gamma-ligase (ADP-forming), EC 6.3.2.17
   Tetrahydrofolyl-[Glu](n) + ATP + L-glutamate <-> Tetrahydrofolyl-[Glu](n) + ADP + phosphate  (intracellular)
   Genes: Mmar10_0088

14. Tetrahydrofolate:L-glutamate gamma-ligase (ADP-forming), EC 6.3.2.17
   ATP + (6S)-5,6,7,8-tetrahydrofolate + L-glutamate <-> a tetrahydrofolate-glutamate + ADP + phosphate  (intracellular)
   Genes: Mmar10_0088

15. GTP 8,9-lyase (cyclic pyranopterin monophosphate-forming), EC 4.1.99.18
   H2O + GTP <-> diphosphate(3-) + cyclic pyranopterin monophosphate hydrate  (intracellular)
   Genes: Mmar10_2711 or Mmar10_2715

16. R09395
   cyclic pyranopterin monophosphate hydrate + 2 a sulfur acceptor <-> Molybdopterin  (intracellular)
   Genes: Mmar10_2712 or Mmar10_2713

17. R04638, EC 3.6.1.-, 3.6.1.n4
   H2O + 7,8-dihydroneopterin 3'-triphosphate(4-) <-> H(+) + diphosphate(3-) + 7,8-dihydroneopterin 3'-phosphate(2-)  (intracellular)

18. R04621, EC 3.6.1.-
   phosphate + 7,8-dihydroneopterin <-> 7,8-dihydroneopterin 3'-phosphate(2-) + H2O  (intracellular)

19. 5,6,7,8-tetrahydrofolate:NADP+ oxidoreductase, EC 1.5.1.3
   2 H(+) + 2 NADPH + folate <-> 2 NADP(+) + (6S)-5,6,7,8-tetrahydrofolate  (intracellular)
   Genes: Mmar10_2025

20. 7-aminomethyl-7-carbaguanine:NADP+ oxidoreductase, EC 1.7.1.13
   3 H(+) + 7-cyano-7-deazaguanine + 2 NADPH <-> 7-ammoniomethyl-7-deazaguanine + 2 NADP(+)  (intracellular)
   Genes: Mmar10_1060 or MetaCyc_GHNB_1076_MONOMER

21. 2-Amino-4-hydroxy-6-(erythro-1,2,3-trihydroxypropyl) dihydropteridine triphosphate hydrolase, EC 3.5.4.16
   H(+) + H2O + 7,8-dihydroneopterin 3'-triphosphate(4-) <-> 2,5-Diamino-6-(5'-triphosphoryl-3',4'-trihydroxy-2'-oxopentyl)- amino-4-oxopyrimidine  (intracellular)
   Genes: Mmar10_2399

22. 2,5-Diaminopyrimidine nucleoside triphosphate mutase, EC 3.5.4.16
   H(+) + triaminopyrimidine triphosphate <-> 2,5-Diamino-6-(5'-triphosphoryl-3',4'-trihydroxy-2'-oxopentyl)- amino-4-oxopyrimidine  (intracellular)
   Genes: Mmar10_2399

23. GTP 8,9-hydrolase, EC 3.5.4.16
   H(+) + H2O + GTP <-> Formamidopyrimidine nucleoside triphosphate  (intracellular)
   Genes: Mmar10_2399

24. formamidopyrimidine nucleoside triphosphate amidohydrolase, EC 3.5.4.16
   H2O + Formamidopyrimidine nucleoside triphosphate <-> 2 H(+) + formate + triaminopyrimidine triphosphate  (intracellular)
   Genes: Mmar10_2399

25. 2-Amino-4-hydroxy-6-(erythro-1,2,3-trihydroxypropyl) dihydropteridine triphosphate phosphohydrolase (alkaline optimum), EC 3.1.3.1
   3 H2O + 7,8-dihydroneopterin 3'-triphosphate(4-) <-> 2 H(+) + 3 phosphate + 7,8-dihydroneopterin  (intracellular)
   Genes: Mmar10_1878 or Mmar10_2404

26. 7-carboxy-7-carbaguanine:ammonia ligase (ADP-forming), EC 6.3.4.20
   H(+) + H2O + 7-cyano-7-deazaguanine + ADP + phosphate <-> NH4(+) + ATP + 7-carboxy-7-deazaguanine  (intracellular)
   Genes: Mmar10_0717

Genes: Mmar10_2025, MetaCyc_GHNB_2071_MONOMER, Mmar10_0088, MetaCyc_GHNB_91_MONOMER, MetaCyc_GHNB_1161_MONOMER, Mmar10_2410, MetaCyc_GHNB_2461_MONOMER, Mmar10_1577, MetaCyc_GHNB_1609_MONOMER, Mmar10_0774, MetaCyc_GHNB_784_MONOMER, Mmar10_2399, Mmar10_1878, Mmar10_2404, Mmar10_2711, Mmar10_2715, Mmar10_2712, Mmar10_2713, Mmar10_0717, Mmar10_1060, MetaCyc_GHNB_1076_MONOMER, MetaCyc_GHNB_418_MONOMER, MetaCyc_GHNB_417_MONOMER

Subsystem: Folate biosynthesis